Prevotella corporis MJR7716 (ModelSEED/AGORA2_models): Cell wall biosynthesis
Organism: Prevotella corporis
10 reactions and 2 genes.
The model file names no subsystems; reactions are grouped by the subsystem or pathway that their identifiers have in BiGG, VMH, KEGG or MetaCyc, so a group may be only a fragment of its pathway.

- Peptidoglycan polymer (n-1 subunits) + proton + Undecaprenyl-diphospho-N-acetylmuramoyl-(N-acetylglucosamine)-L-ala-D-glu-meso-2,6-diaminopimeloyl-D-ala-D-ala => Peptidoglycan polymer (n subunits) + Carbon dioxide + Undecaprenyl diphosphate in the cytoplasm. Peptidoglycan subunit synthesis, encoded by Prevotella_corporis_MJR7716__.RAST.CDS.338. MetaNetX MNXR67415.
- Myristoyllipoteichoic acid (n=24), linked, unsubstituted + 24 UDP-N-acetyl-alpha-D-glucosamine(2-) <=> 24 proton + Myristoyllipoteichoic acid (n=24), linked, N-acetyl-D-glucosamine + 24 UDP in the cytoplasm. myristoyl-lipoteichoic acid synthesis (n=24), linked, N-acetylglucosamine substituted (EC 2.7.8.-), encoded by Prevotella_corporis_MJR7716__.RAST.CDS.411. MetaNetX MNXR67455.
- Palmitoyllipoteichoic acid (n=24), linked, unsubstituted + 24 UDP-N-acetyl-alpha-D-glucosamine(2-) <=> 24 proton + Palmitoyllipoteichoic acid (n=24), linked, N-acetyl-D-glucosamine + 24 UDP in the cytoplasm. palmitoyl-lipoteichoic acid synthesis (n=24), linked, N-acetylglucosamine substituted (EC 2.7.8.-), encoded by Prevotella_corporis_MJR7716__.RAST.CDS.411. MetaNetX MNXR67454.
- Stearoyllipoteichoic acid (n=24), linked, unsubstituted + 24 UDP-N-acetyl-alpha-D-glucosamine(2-) <=> 24 proton + Stearoyllipoteichoic acid (n=24), linked, N-acetyl-D-glucosamine + 24 UDP in the cytoplasm. stearoyl-lipoteichoic acid synthesis (n=24), linked, N-acetylglucosamine substituted (EC 2.7.8.-), encoded by Prevotella_corporis_MJR7716__.RAST.CDS.411. MetaNetX MNXR67456.
- Anteisopentadecanoyllipoteichoic acid (n=24), linked, unsubstituted + 24 UDP-N-acetyl-alpha-D-glucosamine(2-) <=> Anteisopentadecanoyllipoteichoic acid (n=24), linked, N-acetyl-D-glucosamine + 24 proton + 24 UDP in the cytoplasm. anteisopentadecanoyl-lipoteichoic acid synthesis (n=24), linked, N-acetylglucosamine substituted (EC 2.7.8.-), encoded by Prevotella_corporis_MJR7716__.RAST.CDS.411. MetaNetX MNXR67461.
- Anteisoheptadecanoyllipoteichoic acid (n=24), linked, unsubstituted + 24 UDP-N-acetyl-alpha-D-glucosamine(2-) <=> Anteisoheptadecanoyllipoteichoic acid (n=24), linked, N-acetyl-D-glucosamine + 24 proton + 24 UDP in the cytoplasm. anteisoheptadecanoyl-lipoteichoic acid synthesis (n=24), linked, N-acetylglucosamine substituted (EC 2.7.8.-), encoded by Prevotella_corporis_MJR7716__.RAST.CDS.411. MetaNetX MNXR67458.
- Isotetradecanoyllipoteichoic acid (n=24), linked, unsubstituted + 24 UDP-N-acetyl-alpha-D-glucosamine(2-) <=> 24 proton + Isotetradecanoyllipoteichoic acid (n=24), linked, N-acetyl-D-glucosamine + 24 UDP in the cytoplasm. isotetradecanoyl-lipoteichoic acid synthesis (n=24), linked, N-acetylglucosamine substituted (EC 2.7.8.-), encoded by Prevotella_corporis_MJR7716__.RAST.CDS.411. MetaNetX MNXR67459.
- Isopentadecanoyllipoteichoic acid (n=24), linked, unsubstituted + 24 UDP-N-acetyl-alpha-D-glucosamine(2-) <=> 24 proton + Isopentadecanoyllipoteichoic acid (n=24), linked, N-acetyl-D-glucosamine + 24 UDP in the cytoplasm. isopentadecanoyl-lipoteichoic acid synthesis (n=24), linked, N-acetylglucosamine substituted (EC 2.7.8.-), encoded by Prevotella_corporis_MJR7716__.RAST.CDS.411. MetaNetX MNXR67460.
- Isohexadecanoyllipoteichoic acid (n=24), linked, unsubstituted + 24 UDP-N-acetyl-alpha-D-glucosamine(2-) <=> 24 proton + Isohexadecanoyllipoteichoic acid (n=24), linked, N-acetyl-D-glucosamine + 24 UDP in the cytoplasm. isohexadecanoyl-lipoteichoic acid synthesis (n=24), linked, N-acetylglucosamine substituted (EC 2.7.8.-), encoded by Prevotella_corporis_MJR7716__.RAST.CDS.411. MetaNetX MNXR67462.
- Isoheptadecanoyllipoteichoic acid (n=24), linked, unsubstituted + 24 UDP-N-acetyl-alpha-D-glucosamine(2-) <=> 24 proton + Isoheptadecanoyllipoteichoic acid (n=24), linked, N-acetyl-D-glucosamine + 24 UDP in the cytoplasm. isoheptadecanoyl-lipoteichoic acid synthesis (n=24), linked, N-acetylglucosamine substituted (EC 2.7.8.-), encoded by Prevotella_corporis_MJR7716__.RAST.CDS.411. MetaNetX MNXR67457.